One subsystem of P. pastoris model iMT1026 v3 (ymorningrock/ferulic-acid-tolerance), a genome-scale metabolic model of Komagataella phaffii GS115: 11 reactions and 10 genes.

1. acid phosphatase, extracellular (secreted), EC 3.1.3.2
   H2O + FMN → Phosphate + Riboflavin  (extracellular space)
   Genes: PAS_chr2-1_0103

2. riboflavin kinase, mitochondrial, EC 2.7.1.26
   ATP + Riboflavin → H+ + ADP + FMN  (mitochondria)
   Genes: PAS_chr4_0996

3. 3,4-Dihydroxy-2-butanone-4-phosphate synthase, EC 4.1.99.12
   D-Ribulose 5-phosphate → H+ + Formate + 3,4-dihydroxy-2-butanone 4-phosphate  (cytosol)
   Genes: PAS_chr3_0167

4. riboflavin synthase, EC 2.5.1.-
   4-(1-D-Ribitylamino)-5-aminouracil + 3,4-dihydroxy-2-butanone 4-phosphate → 2 H2O + Phosphate + 6,7-Dimethyl-8-(1-D-ribityl)lumazine  (cytosol)
   Genes: PAS_chr4_0081 or PAS_chr3_1037

5. riboflavin synthase, EC 2.5.1.9
   2 6,7-Dimethyl-8-(1-D-ribityl)lumazine → 4-(1-D-Ribitylamino)-5-aminouracil + Riboflavin  (cytosol)
   Genes: PAS_chr4_0081

6. riboflavin kinase, EC 2.7.1.26
   Riboflavin + ATP → H+ + ADP + FMN  (cytosol)
   Genes: PAS_chr4_0996

7. FMN adenylyltransferase, EC 2.7.7.2
   H+ + ATP + FMN → Diphosphate + FAD  (cytosol)
   Genes: PAS_chr1-3_0240

8. GTP cyclohydrolase II, EC 3.5.4.25
   3 H2O + GTP → Diphosphate + 2 H+ + Formate + 2,5-Diamino-6-hydroxy-4-(5'-phosphoribosylamino)-pyrimidine  (cytosol)
   Genes: PAS_chr2-1_0736

9. 2,5-diamino-6-ribosylamino-4(3H)-pyrimidinone 5'-phosphate reductase (nadph), EC 1.1.1.302
   H+ + NADPH + 2,5-Diamino-6-hydroxy-4-(5'-phosphoribosylamino)-pyrimidine → NADP + 2,5-diamino-6-ribitylamino-4(3H)-pyrimidinone 5'-phosphate  (cytosol)
   Genes: PAS_chr3_0156

10. 2,5-diamino-6-ribitylamino-4(3H)-pyrimidinone 5'-phosphate deaminase
   H2O + H+ + 2,5-diamino-6-ribitylamino-4(3H)-pyrimidinone 5'-phosphate → Ammonium + 5-Amino-6-(5'-phosphoribitylamino)uracil  (cytosol)
   Genes: PAS_chr1-3_0239

11. pyrimidine phosphatase, EC 3.1.3.-
   H2O + 5-Amino-6-(5'-phosphoribitylamino)uracil → Phosphate + 4-(1-D-Ribitylamino)-5-aminouracil  (cytosol)
   Genes: PAS_chr4_0137

Genes: PAS_chr2-1_0103, PAS_chr3_0156, PAS_chr1-3_0239, PAS_chr4_0996, PAS_chr3_0167, PAS_chr1-3_0240, PAS_chr2-1_0736, PAS_chr4_0137, PAS_chr4_0081, PAS_chr3_1037

Subsystem: Riboflavin Metabolism